# Pentose phosphate pathway - Azotobacter vinelandii CA
KEGG pathway avl00030
Organism: Azotobacter vinelandii CA (Prokaryotes > Bacteria > other Gammaproteobacteria > Azotobacter)
Projected from a reference pathway through KEGG orthologs, so not all of it need apply to this organism.
Class: Metabolism > Carbohydrate metabolism

The pentose phosphate pathway is a process of glucose turnover that produces NADPH as reducing equivalents and pentoses as essential parts of nucleotides. There are two different phases in the pathway. One is irreversible oxidative phase in which glucose-6P is converted to ribulose-5P by oxidative decarboxylation, and NADPH is generated. The other is reversible non-oxidative phase in which phosphorylated sugars are interconverted to generate xylulose-5P, ribulose-5P, and ribose-5P. Phosphoribosyl pyrophosphate (PRPP) formed from ribose-5P is an activated compound used in the biosynthesis of histidine and purine/pyrimidine nucleotides. This pathway map also shows the Entner-Doudoroff pathway where 6-P-gluconate is dehydrated and then cleaved into pyruvate and glyceraldehyde-3P.

Pentose phosphate pathway, non-oxidative phase, fructose-6P => ribose-5P (module M00007, complete in this genome):
Step 1: D-Fructose 6-phosphate + D-Glyceraldehyde 3-phosphate <=> D-Erythrose 4-phosphate + D-Xylulose 5-phosphate (R01067, EC 2.2.1.1). Catalysed by transketolase: tktA-3 (AvCA_05570), tktA-1 (AvCA_22150), tktA-2 (AvCA_27330).
Step 2: D-Erythrose 4-phosphate + D-Fructose 6-phosphate <=> Sedoheptulose 7-phosphate + D-Glyceraldehyde 3-phosphate. Sedoheptulose 7-phosphate + D-Glyceraldehyde 3-phosphate <=> D-Erythrose 4-phosphate + D-Fructose 6-phosphate (R08575, EC 2.2.1.2). Catalysed by transaldolase: talB-1 (AvCA_22140), talB-2 (AvCA_27340), talB-3 (AvCA_32700).
Step 3: Sedoheptulose 7-phosphate + D-Glyceraldehyde 3-phosphate <=> D-Ribose 5-phosphate + D-Xylulose 5-phosphate (R01641, EC 2.2.1.1). Catalysed by transketolase: tktA-3, tktA-1, tktA-2.
Step 4: D-Xylulose 5-phosphate <=> D-Ribulose 5-phosphate. D-Ribulose 5-phosphate <=> D-Xylulose 5-phosphate (R01529, EC 5.1.3.1). Catalysed by ribulose-phosphate 3-epimerase: rpe (AvCA_46660).
Step 5: D-Ribulose 5-phosphate <=> D-Ribose 5-phosphate. D-Ribose 5-phosphate <=> D-Ribulose 5-phosphate (R01056, EC 5.3.1.6). Catalysed by ribose 5-phosphate isomerase A: rpiA-1 (AvCA_22160), rpiA-2 (AvCA_48280); ribose 5-phosphate isomerase B: rpiB (AvCA_22120).

Entner-Doudoroff pathway, glucose-6P => glyceraldehyde-3P + pyruvate (module M00008, complete in this genome):
Step 1: beta-D-Glucose 6-phosphate => D-Glucono-1,5-lactone 6-phosphate. beta-D-Glucose 6-phosphate + NADP+ <=> D-Glucono-1,5-lactone 6-phosphate + NADPH + H+ (R02736, EC 1.1.1.363, 1.1.1.49). Catalysed by glucose-6-phosphate 1-dehydrogenase: zwf-4 (AvCA_02020), zwf-3 (AvCA_16620), zwf-2 (AvCA_17630), zwf-1 (AvCA_27260).
Step 2: D-Glucono-1,5-lactone 6-phosphate => 6-Phospho-D-gluconate. D-Glucono-1,5-lactone 6-phosphate + H2O <=> 6-Phospho-D-gluconate (R02035, EC 3.1.1.31). Catalysed by 6-phosphogluconolactonase: pgl-1 (AvCA_15710), pgl-2 (AvCA_17640); 6-phosphogluconolactonase: ybhE (AvCA_27450).
Step 3: 6-Phospho-D-gluconate => 2-Dehydro-3-deoxy-6-phospho-D-gluconate. 6-Phospho-D-gluconate <=> 2-Dehydro-3-deoxy-6-phospho-D-gluconate + H2O (R02036, EC 4.2.1.12). Catalysed by phosphogluconate dehydratase: edd-1 (AvCA_15680), edd-2 (AvCA_27280).
Step 4: 2-Dehydro-3-deoxy-6-phospho-D-gluconate <=> D-Glyceraldehyde 3-phosphate + Pyruvate (R05605, EC 4.1.2.14). Catalysed by 2-dehydro-3-deoxyphosphogluconate aldolase / (4S)-4-hydroxy-2-oxoglutarate aldolase: eda-2 (AvCA_15720), eda-1 (AvCA_27250), AvCA_34340.

Pentose phosphate pathway (Pentose phosphate cycle) (module M00004, partly present):
Step 1: beta-D-Glucose 6-phosphate => D-Glucono-1,5-lactone 6-phosphate. Reaction R02736 (zwf-4, zwf-3, zwf-2, zwf-1), as in step 1 of module M00008. Alternatively: beta-D-Glucose 6-phosphate + NAD+ <=> D-Glucono-1,5-lactone 6-phosphate + NADH + H+ (R10907, EC 1.1.1.363). Catalysed by glucose-6-phosphate 1-dehydrogenase: zwf-4, zwf-3, zwf-2, zwf-1.
Step 2: D-Glucono-1,5-lactone 6-phosphate => 6-Phospho-D-gluconate. Reaction R02035 (pgl-1, pgl-2, ybhE), as in step 2 of module M00008.
Step 3: 6-Phospho-D-gluconate => D-Ribulose 5-phosphate. Reaction R01528 or R10221. No gene is listed for this step.
Step 4: D-Ribulose 5-phosphate <=> D-Xylulose 5-phosphate. Reaction R01529 (rpe), as in step 4 of module M00007.
Step 5: From the product of step 3: D-Ribulose 5-phosphate <=> D-Ribose 5-phosphate. Reaction R01056 (rpiA-1, rpiA-2, rpiB), as in step 5 of module M00007.
Step 6: D-Ribose 5-phosphate + D-Xylulose 5-phosphate <=> Sedoheptulose 7-phosphate + D-Glyceraldehyde 3-phosphate. Reaction R01641 (tktA-3, tktA-1, tktA-2), as in step 3 of module M00007.
Step 7: Sedoheptulose 7-phosphate + D-Glyceraldehyde 3-phosphate <=> D-Erythrose 4-phosphate + D-Fructose 6-phosphate. Reaction R08575 (talB-1, talB-2, talB-3), as in step 2 of module M00007.
Step 8: D-Erythrose 4-phosphate + D-Xylulose 5-phosphate <=> D-Fructose 6-phosphate + D-Glyceraldehyde 3-phosphate. Reaction R01067 (tktA-3, tktA-1, tktA-2), as in step 1 of module M00007.
Step 9: D-Fructose 6-phosphate <=> alpha-D-Glucose 6-phosphate. alpha-D-Glucose 6-phosphate <=> D-Fructose 6-phosphate (R13199, EC 5.3.1.9). Catalysed by glucose-6-phosphate isomerase: pgi (AvCA_16630), pgi2 (AvCA_17650), pgi3 (AvCA_42740).
Step 10: alpha-D-Glucose 6-phosphate <=> beta-D-Glucose 6-phosphate (R02739, EC 5.3.1.9). Catalysed by glucose-6-phosphate isomerase: pgi, pgi2, pgi3.

Formaldehyde assimilation, ribulose monophosphate pathway (module M00345, partly present):
Step 1: D-Ribulose 5-phosphate + Formaldehyde <=> D-arabino-Hex-3-ulose 6-phosphate. Reaction R05338. No gene is listed for this step.
Step 2: D-arabino-Hex-3-ulose 6-phosphate <=> D-Fructose 6-phosphate. Reaction R05339. No gene is listed for this step.
Step 3: D-Fructose 6-phosphate => D-Fructose 1,6-bisphosphate. ATP + D-Fructose 6-phosphate <=> ADP + D-Fructose 1,6-bisphosphate (R00756, EC 2.7.1.11). Catalysed by 6-phosphofructokinase 2: pfkB (AvCA_23410).
Step 4: D-Fructose 1,6-bisphosphate <=> D-Glyceraldehyde 3-phosphate. D-Fructose 1,6-bisphosphate <=> Glycerone phosphate + D-Glyceraldehyde 3-phosphate (R01068, EC 4.1.2.13). Catalysed by fructose-bisphosphate aldolase, class II: fba (AvCA_05600).

Further reactions:
D-Ribose 5-phosphate <=> 5-Phospho-alpha-D-ribose 1-diphosphate. ATP + D-Ribose 5-phosphate <=> AMP + 5-Phospho-alpha-D-ribose 1-diphosphate (R01049, EC 2.7.6.1). Catalysed by ribose-phosphate pyrophosphokinase: AvCA_41520, AvCA_46210.
6-Phospho-D-gluconate => 6-Phospho-2-dehydro-D-gluconate. 6-Phospho-D-gluconate + NAD+ <=> 6-Phospho-2-dehydro-D-gluconate + NADH + H+ (R02032, EC 1.1.1.43). Catalysed by phosphogluconate 2-dehydrogenase: kguD (AvCA_26910).
6-Phospho-D-gluconate => 6-Phospho-2-dehydro-D-gluconate. 6-Phospho-D-gluconate + NADP+ <=> 6-Phospho-2-dehydro-D-gluconate + NADPH + H+ (R02034, EC 1.1.1.43). Catalysed by phosphogluconate 2-dehydrogenase: kguD.
D-Glyceraldehyde 3-phosphate => 3-Phospho-D-glycerate. D-Glyceraldehyde 3-phosphate + NADP+ + H2O <=> 3-Phospho-D-glycerate + NADPH + H+ (R01058, EC 1.2.1.9). Catalysed by glyceraldehyde-3-phosphate dehydrogenase (NADP+): AvCA_22040, AvCA_27210, AvCA_45780, AvCA_49950.
D-Fructose 1,6-bisphosphate => D-Fructose 6-phosphate. D-Fructose 1,6-bisphosphate + H2O <=> D-Fructose 6-phosphate + Orthophosphate (R00762, EC 3.1.3.11). Catalysed by fructose-1,6-bisphosphatase I: fbp (AvCA_45640).
alpha-D-Glucose 6-phosphate <=> beta-D-Fructose 6-phosphate (R02740, EC 5.3.1.9). Catalysed by glucose-6-phosphate isomerase: pgi, pgi2, pgi3.
D-Gluconic acid => 6-Phospho-D-gluconate. ATP + D-Gluconic acid <=> ADP + 6-Phospho-D-gluconate (R01737, EC 2.7.1.12). Catalysed by gluconokinase: gntK-1 (AvCA_22480), gntK-2 (AvCA_27310).
D-Gluconic acid <=> 2-Keto-D-gluconic acid. D-Gluconic acid + NADP+ <=> 2-Keto-D-gluconic acid + NADPH + H+ (R01739, EC 1.1.1.215). Catalysed by glyoxylate/hydroxypyruvate/2-ketogluconate reductase: AvCA_30550.
2-Keto-D-gluconic acid => 6-Phospho-2-dehydro-D-gluconate. ATP + 2-Keto-D-gluconic acid <=> ADP + 6-Phospho-2-dehydro-D-gluconate (R02658, EC 2.7.1.13). Catalysed by dehydrogluconokinase: kguK (AvCA_26890).
D-Gluconic acid => 2-Keto-D-gluconic acid. D-Gluconic acid + FAD <=> 2-Keto-D-gluconic acid + FADH2 (R01741, EC 1.1.99.3). Catalysed by gluconate 2-dehydrogenase alpha chain: gadh1 (AvCA_00900), AvCA_33650; gluconate 2-dehydrogenase gamma chain: gadh3 (AvCA_00890), AvCA_33660; gluconate 2-dehydrogenase (acceptor) , cytochrome c subunit: gadh2 (AvCA_00910).
alpha-D-Ribose 1-phosphate <=> D-Ribose 5-phosphate (R01057, EC 5.4.2.2). Catalysed by phosphomannomutase / phosphoglucomutase: algC (AvCA_02910).
D-Glucose => D-Glucono-1,5-lactone. D-Glucose + Ubiquinone <=> D-Glucono-1,5-lactone + Ubiquinol (R06620, EC 1.1.5.2). Catalysed by quinoprotein glucose dehydrogenase: gcd (AvCA_40050).
D-Ribose 1,5-bisphosphate => 5-Phospho-alpha-D-ribose 1-diphosphate. D-Ribose 1,5-bisphosphate + ATP <=> 5-Phospho-alpha-D-ribose 1-diphosphate + ADP (R06836, EC 2.7.4.23). Catalysed by ribose 1,5-bisphosphokinase: AvCA_07830.

Modules complete in this genome:
PRPP biosynthesis, ribose-5P => PRPP (M00005)
Pentose phosphate pathway, non-oxidative phase, fructose-6P => ribose-5P (M00007)
Entner-Doudoroff pathway, glucose-6P => glyceraldehyde-3P + pyruvate (M00008)
